Carotenoid biosynthesis in Bacillus amyloliquefaciens subsp. plantarum CAU B946
Subsystem of Path2Models BMID000000140724, a genome-scale metabolic model of Bacillus amyloliquefaciens subsp. plantarum CAU B946. It holds 3 reactions and 1 gene.
The model assigns no subsystems; reactions are grouped by the KEGG pathway of their KEGG reaction, so a group may be only a fragment of its pathway. Arrows are two-way because the pipeline did not curate directions.

reaction | equation | compartment | EC | gene rule | PMID
MNXR57020_i: Geranylgeranyl-diphosphate:geranylgeranyl-diphosphate geranylgeranyltransferase | 2 Geranylgeranyl diphosphate <-> diphosphate(3-) + (1R,2R,3R)-prephytoene diphosphate | intracellular | 2.5.1.32, 2.5.1.99 | BACAU_1054 | -
MNXR15602_i: prephytoene diphosphate:geranylgeranyl-diphosphate geranylgeranyltransferase | diphosphate(3-) + 15-cis-phytoene <-> (1R,2R,3R)-prephytoene diphosphate | intracellular | 2.5.1.32 | BACAU_1054 | -
MNXR8603_i: prephytoene diphosphate:geranylgeranyl-diphosphate geranylgeranyltransferase | diphosphate(3-) + all-trans-phytoene <-> (1R,2R,3R)-prephytoene diphosphate | intracellular | 2.5.1.32, 2.5.1.99 | BACAU_1054 | -